ph1_transposed_filled_constrained (YahyaFarooqi/AntiGEM): genome-scale metabolic model of Bacillus subtilis subsp. subtilis str. 168
File ph1_transposed_filled_constrained.xml in the GitHub repository YahyaFarooqi/AntiGEM.

The model has 350 reactions, 354 metabolites and 347 genes. Metabolites by compartment: cytosol 334, extracellular space 20.
The model file names no subsystems; reactions are grouped by the subsystem or pathway that their identifiers have in BiGG, VMH, KEGG or MetaCyc, so a group may be only a fragment of its pathway.

Subsystems (reactions, genes):
- Nucleotide Salvage Pathway: 29, 21
- Lipids: 28, 21
- Cofactor and Prosthetic Group Biosynthesis: 24, 24
- Membrane Lipid Metabolism: 17, 10
- Cell Envelope Biosynthesis: 17, 18
- Exchange and demand reactions: 16, 0
- Purine and Pyrimidine Biosynthesis: 16, 15
- Valine, leucine, and isoleucine metabolism: 15, 14
- Tyrosine, Tryptophan, and Phenylalanine Metabolism: 12, 13
- Transport: 10, 15
- Glycolysis / Gluconeogenesis: 10, 14
- Arginine and proline metabolism: 10, 15
- Amino acids and related molecules: 10, 10
- Transport, extracellular: 9, 6
- Threonine and Lysine Metabolism: 9, 11
- Cell wall: 9, 13
- Folate Metabolism: 8, 10
- Citric Acid Cycle: 7, 12
- Methionine Metabolism: 7, 6
- Fatty acid synthesis: 7, 9
- Histidine metabolism: 6, 6
- Fatty Acid Degradation: 5, 9
- Alternate Carbon Metabolism: 5, 4
- Pentose phosphate pathway: 5, 4
- Alanine and Aspartate Metabolism: 4, 6
- Glycine and Serine Metabolism: 4, 4
- Nucleotides and nucleic acids: 4, 6
- Membrane bioenergetics: 3, 10
- Anaplerotic Reactions: 3, 3
- Valine, leucine and isoleucine degradation: 3, 4
- Pyruvate metabolism: 2, 2
- Coenzymes and prosthetic groups: 2, 2
- Biomass and maintenance functions: 2, 0
- Oxidative Phosphorylation: 2, 12
- Nucleotide Metabolism: 2, 2
- Purine metabolism: 2, 2
- Terpenoid backbone biosynthesis: 2, 0
- Teichoic acid biosynthesis: 2, 3
- Glutamate metabolism: 2, 3
- Glyoxylate and dicarboxylate metabolism: 2, 4
- Ubiquinone and other terpenoid-quinone biosynthesis: 1, 1
- Methane metabolism: 1, 4
- Fructose and mannose metabolism: 1, 2
- Carbohydrate Metabolism: 1, 1
- Sulfur metabolism: 1, 1
- Alternate Carbon, Butanediol Metabolism: 1, 7
- Purine metabolism (De novo): 1, 2
- Glycerolipid metabolism: 1, 2
- ROS Detoxification: 1, 3
- Cholesterol metabolism: 1, 0
- Folate biosynthesis: 1, 1
- Butanoate metabolism: 1, 0
- Glycerophospholipid metabolism: 1, 1
- Pyrimidine metabolism: 1, 1
- Nucleotides: 1, 1
- Carbohydrates and related molecules: 1, 3
- Phosphate and sulfur: 1, 2
- Aminosugars metabolism: 1, 2

Biomass reaction B subtilis biomass  demand: 0.000367 10-Formyltetrahydrofolate + 0.266902 L-Alanine + 0.00467 AMP + 0.193021 L-Arginine + 0.147987 L-Asparagine + 0.148014 L-Aspartate + 105.053 ATP + 0.003205 Calcium + 5e-06 Cardiolipin B subtilis + 0.000251 CDP + 0.001042 CMP + 0.038902 CTP + 0.05699 L-Cysteine + 0.00011 Diglucosyl 1 2 diacylglycerol + 0.022982 DATP + 0.01738 DCTP + 0.017398 DGTP + 0.022899 DTTP + 0.00345 Iron (Fe3+) + 0.00018 GDP + 0.260335 L-Glutamine + 0.260378 L-Glutamate + 0.408288 Glycine + 0.000503 GMP + 0.003624 Glycerol teichoic acid n45 unlinked unsubstituted + 0.002347 Glycerol teichoic acid n45 unlinked D ala substituted + 0.001819 Glycerol teichoic acid n45 unlinked glucose substituted + 0.062667 GTP + 105 H2O + 0.081739 L-Histidine + 0.269905 L-Isoleucine + 0.706312 Potassium + 0.346445 L-Leucine + 7e-06 Lipoteichoic acid n24 linked glucose substituted + 6e-06 Lipoteichoic acid n24 linked N acetyl D glucosamine + 1.8e-05 Lipoteichoic acid n24 linked D alanine substituted + 1.5e-05 Lipoteichoic acid n24 linked unsubstituted + 0.323093 L-Lysine + 2.2e-05 Lysylphophatidylglycerol + 8.6e-05 Monoglucosyl 1 2 diacylglycerol + 0.113326 L-Methionine + 0.101714 Magnesium + 0.000266 Menaquinol 7 + 0.016164 Nicotinamide adenine dinucleotide + 0.000934 Nicotinamide adenine dinucleotide phosphate + 0.000216 Nicotinamide adenine dinucleotide phosphate - reduced + 0.101817 Peptidoglycan subunit of Bacillus subtilis + 0.000176 Phosphatidylglycerol B subtils + 0.175939 L-Phenylalanine + 0.000918 Diphosphate + 0.160642 L-Proline + 0.00056 Phosphatidylethanolamine B subtilis + 0.216213 L-Serine + 6.6e-05 Triglucosyl 1 2 diacylglycerol + 0.003112 Minor teichoic acid acetylgalactosamine glucose phosphate n30 + 0.186317 L-Threonine + 0.054336 L-Tryptophan + 0.110824 L-Tyrosine + 0.041501 UTP + 0.306734 L-Valine => 104.997 ADP + 105 H+ + 104.986 Phosphate